Chloroalkane and chloroalkene degradation in Geobacter uraniireducens (strain Rf4)
Subsystem of Path2Models BMID000000140962, a genome-scale metabolic model of Geobacter uraniireducens (strain Rf4). It holds 9 reactions and 8 genes.
The model assigns no subsystems; reactions are grouped by the KEGG pathway of their KEGG reaction, so a group may be only a fragment of its pathway. Arrows are two-way because the pipeline did not curate directions.

- 2 H(+) + reduced ferredoxin + H2O + ATP + acetylene <=> oxidized ferredoxin + ADP + phosphate + ethene in the intracellular. reduced ferredoxin:acetylene oxidoreductase (ATP-hydrolysing) (EC 1.18.6.1), encoded by Gura_1175 or Gura_1176 or Gura_1177 or Gura_3889.
- H2O + (E)-1,3-dichloropropene <=> H(+) + Cl(-) + 3-chloroprop-2-en-1-ol in the intracellular. trans-1,3-Dichloropropene chlorohydrolase (EC 3.8.1.5), encoded by Gura_2009.
- H(+) + NADH(2-) + trans-3-Chloroallyl aldehyde <=> 3-chloroprop-2-en-1-ol + NAD(+) in the intracellular. trans-3-Chloro-2-propene-1-ol:NAD+ oxidoreductase (EC 1.1.1.1), encoded by Gura_2420 or Gura_3574.
- H(+) + NADH(2-) + cis-3-Chloroallyl aldehyde <=> cis-3-chloroprop-2-en-1-ol + NAD(+) in the intracellular. cis-3-chloro-2-propene-1-ol:NAD+ oxidoreductase (EC 1.1.1.1), encoded by Gura_2420 or Gura_3574.
- H2O + (Z)-1,3-dichloropropene <=> H(+) + Cl(-) + cis-3-chloroprop-2-en-1-ol in the intracellular. cis-1,3-Dichloropropene chlorohydrolase (EC 3.8.1.5), encoded by Gura_2009.
- H2O + 1,2-dichloroethane <=> H(+) + 2-chloroethanol + Cl(-) in the intracellular. 1,2-Dichloroethane halidohydrolase (EC 3.8.1.5), encoded by Gura_2009.
- 2 H(+) + NADH(2-) + chloroacetate <=> chloroacetaldehyde + H2O + NAD(+) in the intracellular. Chloroacetaldehyde:NAD+ oxidoreductase (EC 1.2.1.-, 1.2.1.3), encoded by Gura_3314.
- H2O + trans-3-Chloroallyl aldehyde <=> 2 H(+) + 3-chloroacrylate in the intracellular. R05237 (EC 1.2.1.3), encoded by Gura_3314.
- H2O + cis-3-Chloroallyl aldehyde <=> 2 H(+) + cis-3-Chloroacrylic acid in the intracellular. R05238 (EC 1.2.1.3), encoded by Gura_3314.